Path2Models BMID000000142621: Glycerophospholipid metabolism
Organism: Thermacetogenium phaeum (strain ATCC BAA-254 / DSM 12270 / PB)
10 reactions and 10 genes.
The model assigns no subsystems; reactions are grouped by the KEGG pathway of their KEGG reaction, so a group may be only a fragment of its pathway. Arrows are two-way because the pipeline did not curate directions.

1. sn-Glycerol-3-phosphate:NAD+ 2-oxidoreductase, EC 1.1.1.261, 1.1.1.8, 1.1.1.94
   H(+) + NADH(2-) + glycerone phosphate ⇌ sn-glycerol 3-phosphate(2-) + NAD(+)  (intracellular)
   Genes: Tph_c15580

2. acyl-CoA:sn-glycerol-3-phosphate 1-O-acyltransferase, EC 2.3.1.15
   CoA + 1-acyl-sn-glycerol 3-phosphate ⇌ acyl-CoA + sn-glycerol 3-phosphate(2-)  (intracellular)
   Genes: Tph_c10120 or Tph_c15590

3. acyl-CoA:1-acyl-sn-glycerol-3-phosphate 2-O-acyltransferase, EC 2.3.1.51
   a 1,2-diacylglycerol-3-phosphate + CoA ⇌ 1-acyl-sn-glycerol 3-phosphate + acyl-CoA  (intracellular)
   Genes: Tph_c15700

4. sn-Glycerol-3-phosphate:NADP+ 2-oxidoreductase, EC 1.1.1.261, 1.1.1.94
   H(+) + NADPH + glycerone phosphate ⇌ NADP(+) + sn-glycerol 3-phosphate(2-)  (intracellular)
   Genes: Tph_c15580

5. CDP-diacylglycerol:sn-glycerol-3-phosphate 3-phosphatidyltransferase, EC 2.7.8.5
   H(+) + CMP + 3-(3-sn-phosphatidyl)-sn-glycerol 1-phosphate ⇌ a CDP-diacylglycerol + sn-glycerol 3-phosphate(2-)  (intracellular)
   Genes: Tph_c18300

6. CTP:phosphatidate cytidyltransferase, EC 2.7.7.41
   H(+) + diphosphate(3-) + a CDP-diacylglycerol ⇌ H(+) + a 1,2-diacylglycerol-3-phosphate + CTP(3-)  (intracellular)
   Genes: Tph_c11210

7. ATP:1,2-diacylglycerol 3-phosphotransferase, EC 2.7.1.107
   H(+) + a 1,2-diacylglycerol-3-phosphate + ADP ⇌ ATP + 1,2-diacyl-sn-glycerol  (intracellular)
   Genes: Tph_c22710

8. 1,2-diacyl-sn-glycerol 3-phosphate phosphohydrolase, EC 3.1.3.4, 3.1.3.81
   1,2-diacyl-sn-glycerol + phosphate ⇌ a 1,2-diacylglycerol-3-phosphate + H2O  (intracellular)
   Genes: Tph_c22710

9. CTP:1,2-diacyl-sn-glycerol 3-phosphotransferase, EC 2.7.1.174
   H(+) + a 1,2-diacylglycerol-3-phosphate + CDP ⇌ 1,2-diacyl-sn-glycerol + CTP(3-)  (intracellular)
   Genes: Tph_c22710

10. ethanolamine ammonia-lyase (acetaldehyde-forming), EC 4.3.1.7
   NH4(+) + acetaldehyde ⇌ ethanolamine  (intracellular)
   Genes: Tph_c06930 or Tph_c06940 or Tph_c06950